Path2Models BMID000000140996: Glycine, serine and threonine metabolism
Organism: Yarrowia lipolytica (strain CLIB 122 / E 150)
32 reactions and 30 genes.
The model assigns no subsystems; reactions are grouped by the KEGG pathway of their KEGG reaction, so a group may be only a fragment of its pathway. Arrows are two-way because the pipeline did not curate directions.

1. L-serine hydro-lyase (adding homocysteine; L-cystathionine-forming), EC 4.2.1.22
   H2O + L-cystathionine dizwitterion <-> homocysteine zwitterion + L-serine  (intracellular)
   Genes: YALI0E09108g

2. Trimethylaminoacetate:L-homosysteine S-methyltransferase, EC 2.1.1.5
   homocysteine zwitterion + betaine <-> N,N-dimethylglycine zwitterion + L-methionine zwitterion  (intracellular)
   Genes: YALI0E12683g or YALI0F25641g

3. L-Serine:glyoxylate aminotransferase, EC 2.6.1.45
   L-serine + glyoxylate <-> glycine + 3-hydroxypyruvate  (intracellular)
   Genes: YALI0E16643g or YALI0D22484g or YALI0E16346g

4. L-Allothreonine acetaldehyde-lyase, EC 4.1.2.48, 4.1.2.49, 4.1.2.5
   glycine + acetaldehyde <-> L-allothreonine zwitterion  (intracellular)
   Genes: YALI0A21417g

5. 5,10-Methylenetetrahydrofolate:glycine hydroxymethyltransferase, EC 2.1.2.1
   (6R)-5,10-methylenetetrahydrofolate + H2O + glycine <-> L-serine + (6S)-5,6,7,8-tetrahydrofolate  (intracellular)
   Genes: YALI0D22484g or YALI0E16346g or YALI0F02849g

6. L-Serine:pyruvate aminotransferase, EC 2.6.1.51
   pyruvate + L-serine <-> L-alanine zwitterion + 3-hydroxypyruvate  (intracellular)
   Genes: YALI0E16643g

7. O-phospho-L-serine phosphohydrolase, EC 3.1.3.2, 3.1.3.26, 3.1.3.3, 3.1.3.8
   H2O + O-phospho-L-serine <-> L-serine + phosphate  (intracellular)
   Genes: YALI0B20438g

8. L-serine ammonia-lyase, EC 4.2.1.13, 4.3.1.15, 4.3.1.17, 4.3.1.19
   NH4(+) + pyruvate <-> L-serine  (intracellular)
   Genes: YALI0D02497g

9. CDP-diacylglycerol:L-serine 3-phosphatidyltransferase, EC 2.7.8.8
   H(+) + CMP + 3-sn-phosphatidyl-L-serine <-> a CDP-diacylglycerol + L-serine  (intracellular)
   Genes: YALI0D08514g

10. L-serine hydro-lyase [adding 1-C-(indol-3-yl)glycerol 3-phosphate; L-tryptophan and glyceraldehyde-3-phosphate-forming], EC 4.2.1.20
   H2O + D-glyceraldehyde 3-phosphate + L-tryptophan zwitterion <-> L-serine + (1S,2R)-1-C-(indol-3-yl)glycerol 3-phosphate(2-)  (intracellular)
   Genes: YALI0F24893g

11. L-serine hydro-lyase (adding hydrogen sulfide, L-cysteine-forming), EC 4.2.1.22, 4.4.1.1
   H2O + L-cysteine zwitterion <-> H(+) + L-serine + hydrogen sulfide  (intracellular)
   Genes: YALI0E09108g

12. S-aminomethyldihydrolipoylprotein:(6S)-tetrahydrofolate aminomethyltransferase (ammonia-forming), EC 2.1.2.10
   NH4(+) + dihydrolipoylprotein + (6R)-5,10-methylenetetrahydrofolate <-> (6S)-5,6,7,8-tetrahydrofolate + S(8)-aminomethyldihydrolipoylprotein  (intracellular)
   Genes: YALI0F02849g or YALI0D22484g or YALI0E16346g

13. glycine:lipoylprotein oxidoreductase (decarboxylating and acceptor-aminomethylating), EC 1.4.4.2
   CO(2) + S(8)-aminomethyldihydrolipoylprotein <-> glycine + lipoylprotein  (intracellular)
   Genes: YALI0A09856g

14. L-threonine acetaldehyde-lyase (glycine-forming), EC 4.1.2.48, 4.1.2.5
   glycine + acetaldehyde <-> L-threonine zwitterion  (intracellular)
   Genes: YALI0A21417g

15. L-threonine ammonia-lyase (2-oxobutanoate-forming), EC 4.3.1.19
   NH4(+) + 2-oxobutanoate <-> L-threonine zwitterion  (intracellular)
   Genes: YALI0D02497g

16. O-phospho-L-homoserine phosphate-lyase (adding water;L-threonine-forming), EC 4.2.3.1, 4.2.99.2
   O-phosphonato-L-homoserine(2-) + H2O <-> L-threonine zwitterion + phosphate  (intracellular)
   Genes: YALI0F23221g

17. glycine:oxygen oxidoreductase (deaminating), EC 1.4.3.19, 1.4.3.3
   H2O + glycine + dioxygen <-> NH4(+) + hydrogen peroxide + glyoxylate  (intracellular)
   Genes: YALI0F31427g or YALI0E16643g

18. Glycine:2-oxoglutarate aminotransferase, EC 2.6.1.4, 2.6.1.44
   2-oxoglutarate + glycine <-> glyoxylate + L-glutamate  (intracellular)
   Genes: YALI0E16643g or YALI0F31427g

19. 3-Phosphoserine:2-oxoglutarate aminotransferase, EC 2.6.1.52
   2-oxoglutarate + O-phospho-L-serine <-> 3-phospho-hydroxypyruvate + L-glutamate  (intracellular)
   Genes: YALI0F06468g

20. 3-Phospho-D-glycerate:NAD+ 2-oxidoreductase, EC 1.1.1.95
   H(+) + NADH(2-) + 3-phospho-hydroxypyruvate <-> 3-phospho-D-glycerate + NAD(+)  (intracellular)
   Genes: YALI0F09966g

21. 2-Phospho-D-glycerate 2,3-phosphomutase, EC 5.4.2.1, 5.4.2.4
   3-phospho-D-glycerate <-> 2-phospho-D-glycerate  (intracellular)
   Genes: YALI0B02728g or YALI0D09229g or YALI0D16445g

22. ATP:(R)-glycerate 3-phosphotransferase, EC 2.7.1.31
   H(+) + 3-phospho-D-glycerate + ADP <-> D-glycerate + ATP  (intracellular)
   Genes: YALI0A02717g

23. L-Homoserine:NAD+ oxidoreductase, EC 1.1.1.3
   H(+) + NADH(2-) + L-aspartate 4-semialdehyde <-> L-homoserine zwitterion + NAD(+)  (intracellular)
   Genes: YALI0D01089g

24. ATP:L-homoserine O-phosphotransferase, EC 2.7.1.39
   H(+) + O-phosphonato-L-homoserine(2-) + ADP <-> ATP + L-homoserine zwitterion  (intracellular)
   Genes: YALI0F13453g

25. L-homoserine:NADP+ oxidoreductase, EC 1.1.1.3
   H(+) + L-aspartate 4-semialdehyde + NADPH <-> L-homoserine zwitterion + NADP(+)  (intracellular)
   Genes: YALI0D01089g

26. L-Aspartate-4-semialdehyde:NADP+ oxidoreductase (phosphorylating), EC 1.2.1.11
   H(+) + 4-phosphonato-L-aspartic acid(2-) + NADPH <-> L-aspartate 4-semialdehyde + NADP(+) + phosphate  (intracellular)
   Genes: YALI0D13596g

27. dihydrolipoylprotein:NAD+ oxidoreductase, EC 1.8.1.4
   H(+) + NADH(2-) + lipoylprotein <-> dihydrolipoylprotein + NAD(+)  (intracellular)
   Genes: YALI0D20768g

28. Glycine:ferricytochrome-c oxidoreductase (deaminating), EC 1.4.2.1
   H2O + 2 ferricytochrome c + glycine <-> 2 H(+) + NH4(+) + 2 ferrocytochrome c + glyoxylate  (intracellular)
   Genes: YALI0E16643g or YALI0F31427g

29. L-cystathionine cysteine-lyase (deaminating; 2-oxobutanoate-forming), EC 4.4.1.1
   H2O + L-cystathionine dizwitterion <-> NH4(+) + 2-oxobutanoate + L-cysteine zwitterion  (intracellular)
   Genes: YALI0F05874g

30. aminoacetone:oxygen oxidoreductase(deaminating), EC 1.4.3.21, 1.4.3.4
   NH4(+) + hydrogen peroxide + methylglyoxal <-> ammonioacetone + H2O + dioxygen  (intracellular)
   Genes: YALI0C18315g or YALI0C22792g

31. succinyl-CoA:glycine C-succinyltransferase (decarboxylating), EC 2.3.1.37
   H(+) + glycine + succinyl-CoA(5-) <-> CoA + CO(2) + 5-aminolevulinate  (intracellular)
   Genes: YALI0C06083g

32. ATP:L-aspartate 4-phosphotransferase, EC 2.7.2.4
   ATP + L-aspartate(1-) <-> 4-phosphonato-L-aspartic acid(2-) + ADP  (intracellular)
   Genes: YALI0D11704g

Genes: YALI0B02728g, YALI0D09229g, YALI0D16445g, YALI0A02717g, YALI0E16643g, YALI0D22484g, YALI0E16346g, YALI0F09966g, YALI0E09108g, YALI0F05874g, YALI0A21417g, YALI0D11704g, YALI0F06468g, YALI0B20438g, YALI0F02849g, YALI0D02497g, YALI0F31427g, YALI0F23221g, YALI0D13596g, YALI0F13453g, YALI0A09856g, YALI0C06083g, YALI0D01089g, YALI0C18315g, YALI0C22792g, YALI0D20768g, YALI0D08514g, YALI0F24893g, YALI0E12683g, YALI0F25641g